Murein Biosynthesis in Pseudomonas putida KT2440
Subsystem of m9-EX_ser__L_e:14.88Context_Model (extrevaro/e-merlin), a genome-scale metabolic model of Pseudomonas putida KT2440. It holds 11 reactions and 11 genes.
The model file names no subsystems; reactions are grouped by the subsystem or pathway that their identifiers have in BiGG, VMH, KEGG or MetaCyc, so a group may be only a fragment of its pathway.

reaction | equation | compartment | EC | gene rule | PMID
MPTG: Murein polymerizing transglycosylase | 2 Undecaprenyl-diphospho-N-acetylmuramoyl-(N-acetylglucosamine)-L-ala-D-glu-meso-2,6-diaminopimeloyl-D-ala-D-ala [cytosol] -> 2 H+ [cytosol] + Two linked disacharide pentapeptide murein units (uncrosslinked, middle of chain) [periplasm] + 2 Undecaprenyl diphosphate [cytosol] | several | - | (PP_0572 and PP_0601 and PP_1336) or (PP_0601 and PP_1336 and PP_4683) or (PP_0601 and PP_1336 and PP_5084) or (PP_0601 and PP_1336 and PP_5107) | -
MCTP1App: Murein crosslinking transpeptidase 1A:(A2pm->D-ala) (periplasm) | Two linked disacharide pentapeptide murein units (uncrosslinked, middle of chain) -> D-Alanine + Two disacharide linked murein units, pentapeptide crosslinked tetrapeptide (A2pm->D-ala) (middle of chain) | periplasm | - | PP_1331 or PP_3741 or PP_4683 or PP_4807 or PP_5084 | -
MDDCP1pp: Murein D,D-carboxypeptidase (murein5px4p) (periplasm) | H2O + Two disacharide linked murein units, pentapeptide crosslinked tetrapeptide (A2pm->D-ala) (middle of chain) -> D-Alanine + Two disacharide linked murein units, tetrapeptide corsslinked tetrapeptide (A2pm->D-ala) (middle of chain) | periplasm | 3.4.16.4 | PP_2098 or PP_4803 | -
MLDCP1App: Murein L,D-carboxypeptidase (murein5px4p) (periplasm) | H2O + Two disacharide linked murein units, pentapeptide crosslinked tetrapeptide (A2pm->D-ala) (middle of chain) -> D-Alanyl-D-alanine + Two disacharide linked murein units, tripeptide crosslinked tetrapeptide (A2pm->D-ala) (middle of chain) | periplasm | 3.4.17.13 | - | -
MCTP1Bpp: Murein crosslinking transpeptidase 1B:(A2pm->A2pm) (periplasm) | Two linked disacharide pentapeptide murein units (uncrosslinked, middle of chain) -> D-Alanyl-D-alanine + Two disacharide linked murein units, pentapeptide corsslinked tripeptide (A2pm->A2pm) (middle of chain) | periplasm | - | PP_4683 or PP_5084 | -
MLDCP3App: Murein L,D-carboxypeptidase (murein5px3p) (periplasm) | H2O + Two disacharide linked murein units, pentapeptide corsslinked tripeptide (A2pm->A2pm) (middle of chain) -> D-Alanyl-D-alanine + Two disacharide linked murein units, tripeptide crosslinked tripeptide (A2pm->A2pm) (middle of chain) | periplasm | 3.4.17.13 | - | -
MDDCP3pp: Murein D,D-carboxypeptidase (murein5p5p) (periplasm) | H2O + Two linked disacharide pentapeptide murein units (uncrosslinked, middle of chain) -> D-Alanine + Two linked disacharide pentapeptide and tetrapeptide murein units (uncrosslinked, middle of chain) | periplasm | 3.4.16.4 | PP_2098 or PP_4803 | -
MDDCP4pp: Murein D,D-carboxypeptidase (murein5p4p) (periplasm) | H2O + Two linked disacharide pentapeptide and tetrapeptide murein units (uncrosslinked, middle of chain) -> D-Alanine + Two linked disacharide tetrapeptide murein units (uncrosslinked, middle of chain) | periplasm | 3.4.16.4 | PP_2098 or PP_4803 | -
MPTG2: Murein polymerizing transglycosylase 2 (three linked units) | Two linked disacharide pentapeptide murein units (uncrosslinked, middle of chain) [periplasm] + Undecaprenyl-diphospho-N-acetylmuramoyl-(N-acetylglucosamine)-L-ala-D-glu-meso-2,6-diaminopimeloyl-D-ala-D-ala [cytosol] -> H+ [cytosol] + Three linked disacharide pentapeptide murein units (uncrosslinked, middle of chain) [periplasm] + Undecaprenyl diphosphate [cytosol] | several | - | (PP_0572 and PP_0601 and PP_1336) or (PP_0601 and PP_1336 and PP_4683) or (PP_0601 and PP_1336 and PP_5084) or (PP_0601 and PP_1336 and PP_5107) | -
MCTP2App: Murein crosslinking transpeptidase 1A:(A2pm->D-ala) (periplasm) | Three linked disacharide pentapeptide murein units (uncrosslinked, middle of chain) -> 2 D-Alanine + Three disacharide linked murein units (pentapeptide crosslinked tetrapeptide (A2pm->D-ala) tetrapeptide corsslinked tetrapeptide (A2pm->D-ala)) (middle of chain) | periplasm | - | PP_1331 or PP_3741 or PP_4683 or PP_5084 | -
MDDCP2pp: Murein D,D-carboxypeptidase (murein5px4px4p) (periplasm) | H2O + Three disacharide linked murein units (pentapeptide crosslinked tetrapeptide (A2pm->D-ala) tetrapeptide corsslinked tetrapeptide (A2pm->D-ala)) (middle of chain) -> D-Alanine + Three disacharide linked murein units (tetrapeptide crosslinked tetrapeptide (A2pm->D-ala) & tetrapeptide corsslinked tetrapeptide (A2pm->D-ala)) (middle of chain) | periplasm | 3.4.16.4 | PP_2098 or PP_4803 | -

Genes: PP_1331, PP_3741, PP_4683, PP_4807, PP_5084, PP_2098, PP_4803, PP_0572, PP_0601, PP_1336, PP_5107